SRR9220455.asm1 (Gibbons-Lab/2021_microbiome_course_data): Metabolite Repair
Organism: an organism or community that the file does not name
8 reactions and 2 genes.
The model file names no subsystems; reactions are grouped by the subsystem or pathway that their identifiers have in BiGG, VMH, KEGG or MetaCyc, so a group may be only a fragment of its pathway.

1. NADH hydratase
   H2O + NADH -> (R)-NADHX  (cytosol)
   Genes: k141_28_192 (can also be spontaneous)

2. NADHX epimerase
   Adenosine 5'-(3-{5-[(2S)-5-carbamoyl-2-hydroxy-3,4-dihydropyridin-1-yl]-5-deoxy-?-D-ribofuranosyl} dihydrogen diphosphate) <-> (R)-NADHX  (cytosol)
   Genes: k141_33_161

3. NADH hydratase
   H2O + NADH -> Adenosine 5'-(3-{5-[(2S)-5-carbamoyl-2-hydroxy-3,4-dihydropyridin-1-yl]-5-deoxy-?-D-ribofuranosyl} dihydrogen diphosphate)  (cytosol)
   Genes: k141_28_192 (can also be spontaneous)

4. NADHX dehydratase
   ADP + Adenosine 5'-(3-{5-[(2S)-5-carbamoyl-2-hydroxy-3,4-dihydropyridin-1-yl]-5-deoxy-?-D-ribofuranosyl} dihydrogen diphosphate) -> AMP + H+ + NADH + Phosphate  (cytosol)
   Genes: k141_33_161

5. NADPH hydratase
   H2O + NADPH -> (R)-NADPHX  (cytosol)
   Genes: k141_28_192 (can also be spontaneous)

6. NADPHX epimerase
   (R)-NADPHX <-> (S)-NADPHX  (cytosol)
   Genes: k141_33_161

7. NADPHX dehydratase
   ADP + (S)-NADPHX -> AMP + H+ + NADPH + Phosphate  (cytosol)
   Genes: k141_33_161

8. NADPH hydratase
   H2O + NADPH -> (S)-NADPHX  (cytosol)
   Genes: k141_28_192 (can also be spontaneous)